One subsystem of AGORA2 Bacteroides uniformis dnLKV2, a genome-scale metabolic model of Bacteroides uniformis dnLKV2, version 2.01: 356 reactions and 5 genes (part 1 of 2).

1. 1-hydroxy S-ibuprofen beta-glucuronidase
   1-hydroxy S-ibuprofen-glucuronide + Water => 1-hydroxy S-ibuprofen + D-glucuronate + proton  (cytosol)
   Genes: 1235787.3.1893_56.peg

2. 1-hydroxy S-ibuprofen beta-glucuronidase  extracellular, periplasmatic
   1-hydroxy S-ibuprofen-glucuronide + Water => 1-hydroxy S-ibuprofen + D-glucuronate + proton  (periplasm)

3. 1-OH-midazolam-glucuronide beta-glucuronidase
   1-OH-midazolam-glucuronide + Water => 1-OH-midazolam + D-glucuronate  (cytosol)
   Genes: 1235787.3.1893_56.peg

4. 1-OH-midazolam-glucuronide beta-glucuronidase  extracellular, periplasmatic
   1-OH-midazolam-glucuronide + Water => 1-OH-midazolam + D-glucuronate  (periplasm)

5. 2-hydroxy-atorvastatin-acyl-glucuronide beta-glucuronidase
   2-hydroxy-atorvastatin-acyl-glucuronide + Water => 2-hydroxy-atorvastatin-acid / ortho-hydroxy-atorvastatin acid + D-glucuronate + proton  (cytosol)
   Genes: 1235787.3.1893_56.peg

6. 2-hydroxy-atorvastatin-acyl-glucuronide beta-glucuronidase  extracellular, periplasmatic
   2-hydroxy-atorvastatin-acyl-glucuronide + Water => 2-hydroxy-atorvastatin-acid / ortho-hydroxy-atorvastatin acid + D-glucuronate + proton  (periplasm)

7. 2-hydroxy-atorvastatin-lactone-glucuronide beta-glucuronidase
   2-hydroxy-atorvastatin-lactone-glucuronide + Water => 2-hydroxy-atorvastatin-lactone / ortho-hydroxy-atorvastatin lactone + D-glucuronate  (cytosol)
   Genes: 1235787.3.1893_56.peg

8. 2-hydroxy-atorvastatin-lactone-glucuronide beta-glucuronidase  extracellular, periplasmatic
   2-hydroxy-atorvastatin-lactone-glucuronide + Water => 2-hydroxy-atorvastatin-lactone / ortho-hydroxy-atorvastatin lactone + D-glucuronate  (periplasm)

9. 2-hydroxy-S-ibuprofen beta-glucuronidase
   2-hydroxy S-ibuprofen-glucuronide + Water => 2-hydroxy-S-ibuprofen + D-glucuronate + proton  (cytosol)
   Genes: 1235787.3.1893_56.peg

10. 2-hydroxy-S-ibuprofen beta-glucuronidase  extracellular, periplasmatic
   2-hydroxy S-ibuprofen-glucuronide + Water => 2-hydroxy-S-ibuprofen + D-glucuronate + proton  (periplasm)

11. 2-Hydroxy Carbamazepine Glucuronide beta-glucuronidase
   2-Hydroxy Carbamazepine Glucuronide + Water => 2-Hydroxycarbamazepine + D-glucuronate  (cytosol)
   Genes: 1235787.3.1893_56.peg

12. 2-Hydroxy Carbamazepine Glucuronide beta-glucuronidase  extracellular, periplasmatic
   2-Hydroxy Carbamazepine Glucuronide + Water => 2-Hydroxycarbamazepine + D-glucuronate  (periplasm)

13. 2-Hydroxymetronidazole Glucuronide beta-glucuronidase
   2-Hydroxymetronidazole Glucuronide + Water => 2-Hydroxymetronidazole + D-glucuronate  (cytosol)
   Genes: 1235787.3.1893_56.peg

14. 2-Hydroxymetronidazole Glucuronide beta-glucuronidase  extracellular, periplasmatic
   2-Hydroxymetronidazole Glucuronide + Water => 2-Hydroxymetronidazole + D-glucuronate  (periplasm)

15. 3-hydroxy S-ibuprofen beta-glucuronidase
   3-hydroxy S-ibuprofen-glucuronide + Water => 3-hydroxy S-ibuprofen + D-glucuronate + proton  (cytosol)
   Genes: 1235787.3.1893_56.peg

16. 3-hydroxy S-ibuprofen beta-glucuronidase  extracellular, periplasmatic
   3-hydroxy S-ibuprofen-glucuronide + Water => 3-hydroxy S-ibuprofen + D-glucuronate + proton  (periplasm)

17. 3-Hydroxy Carbamazepine Glucuronide beta-glucuronidase
   3-Hydroxy Carbamazepine Glucuronide + Water => 3-Hydroxycarbamazepine + D-glucuronate  (cytosol)
   Genes: 1235787.3.1893_56.peg

18. 3-Hydroxy Carbamazepine Glucuronide beta-glucuronidase  extracellular, periplasmatic
   3-Hydroxy Carbamazepine Glucuronide + Water => 3-Hydroxycarbamazepine + D-glucuronate  (periplasm)

19. 3-Hydroxydesloratadine Glucuronide beta-glucuronidase
   3-Hydroxydesloratadine Glucuronide + Water => 3-Hydroxydesloratadine + D-glucuronate  (cytosol)
   Genes: 1235787.3.1893_56.peg

20. 3-Hydroxydesloratadine Glucuronide beta-glucuronidase  extracellular, periplasmatic
   3-Hydroxydesloratadine Glucuronide + Water => 3-Hydroxydesloratadine + D-glucuronate  (periplasm)

21. 3-Hydroxy N-Desethylamiodarone Glucuronide (3-Hydroxy_MDEA_Glc) (M15) beta-glucuronidase
   3-Hydroxy N-Desethylamiodarone Glucuronide (3-Hydroxy_MDEA_Glc) (M15) + Water => 3-Hydroxy N-Desethylamiodarone (3-Hydroxy_MDEA) (M8) + D-glucuronate  (cytosol)
   Genes: 1235787.3.1893_56.peg

22. 3-Hydroxy N-Desethylamiodarone Glucuronide (3-Hydroxy_MDEA_Glc) (M15) beta-glucuronidase  extracellular, periplasmatic
   3-Hydroxy N-Desethylamiodarone Glucuronide (3-Hydroxy_MDEA_Glc) (M15) + Water => 3-Hydroxy N-Desethylamiodarone (3-Hydroxy_MDEA) (M8) + D-glucuronate  (periplasm)

23. 3-Hydroxymorphinan O-Glucuronide beta-glucuronidase
   3-Hydroxymorphinan O-Glucuronide + Water => 3-Hydroxymorphinan + D-glucuronate  (cytosol)
   Genes: 1235787.3.1893_56.peg

24. 3-Hydroxymorphinan O-Glucuronide beta-glucuronidase  extracellular, periplasmatic
   3-Hydroxymorphinan O-Glucuronide + Water => 3-Hydroxymorphinan + D-glucuronate  (periplasm)

25. 4-Dehydroxytempol 1-O-Glucuronide beta-glucuronidase
   4-Dehydroxytempol 1-O-Glucuronide + Water => 4-Dehydroxytempol + D-glucuronate + proton  (cytosol)
   Genes: 1235787.3.1893_56.peg

26. 4-Dehydroxytempol 1-O-Glucuronide beta-glucuronidase  extracellular, periplasmatic
   4-Dehydroxytempol 1-O-Glucuronide + Water => 4-Dehydroxytempol + D-glucuronate + proton  (periplasm)

27. 4-OH-midazolam-glucuronide beta-glucuronidase
   4-OH-midazolam-glucuronide + Water => 4-OH-midazolam + D-glucuronate  (cytosol)
   Genes: 1235787.3.1893_56.peg

28. 4-OH-midazolam-glucuronide beta-glucuronidase  extracellular, periplasmatic
   4-OH-midazolam-glucuronide + Water => 4-OH-midazolam + D-glucuronate  (periplasm)

29. 4-Hydroxydiclofenac Glucuronide beta-glucuronidase
   4-Hydroxydiclofenac Glucuronide + Water => 4-Hydroxydiclofenac + D-glucuronate + proton  (cytosol)
   Genes: 1235787.3.1893_56.peg

30. 4-Hydroxydiclofenac Glucuronide beta-glucuronidase  extracellular, periplasmatic
   4-Hydroxydiclofenac Glucuronide + Water => 4-Hydroxydiclofenac + D-glucuronate + proton  (periplasm)

31. 4-Hydroxybenzyl Ketoprofen Glucuronide beta-glucuronidase
   4-Hydroxybenzyl Ketoprofen Glucuronide + Water => 4-Hydroxybenzyl Ketoprofen + D-glucuronate + proton  (cytosol)
   Genes: 1235787.3.1893_56.peg

32. 4-Hydroxybenzyl Ketoprofen Glucuronide beta-glucuronidase  extracellular, periplasmatic
   4-Hydroxybenzyl Ketoprofen Glucuronide + Water => 4-Hydroxybenzyl Ketoprofen + D-glucuronate + proton  (periplasm)

33. 4-Hydroxy Levamisole Glucuronide beta-glucuronidase
   4-Hydroxy Levamisole Glucuronide + Water => 4-Hydroxy Levamisole (M1) + D-glucuronate  (cytosol)
   Genes: 1235787.3.1893_56.peg

34. 4-Hydroxy Levamisole Glucuronide beta-glucuronidase  extracellular, periplasmatic
   4-Hydroxy Levamisole Glucuronide + Water => 4-Hydroxy Levamisole (M1) + D-glucuronate  (periplasm)

35. 4-Hydroxymethamphetamine Glucuronide beta-glucuronidase
   4-Hydroxymethamphetamine Glucuronide + Water => 4-Hydroxymethamphetamine + D-glucuronate + proton  (cytosol)
   Genes: 1235787.3.1893_56.peg

36. 4-Hydroxymethamphetamine Glucuronide beta-glucuronidase  extracellular, periplasmatic
   4-Hydroxymethamphetamine Glucuronide + Water => 4-Hydroxymethamphetamine + D-glucuronate + proton  (periplasm)

37. 4-Hydroxypropranolol Glucuronide beta-glucuronidase
   4-Hydroxypropranolol Glucuronide + Water => 4-Hydroxypropanolol + D-glucuronate  (cytosol)
   Genes: 1235787.3.1893_56.peg

38. 4-Hydroxypropranolol Glucuronide beta-glucuronidase  extracellular, periplasmatic
   4-Hydroxypropranolol Glucuronide + Water => 4-Hydroxypropanolol + D-glucuronate  (periplasm)

39. 4-Hydroxy Triazolam Glucuronide beta-glucuronidase
   4-Hydroxy Triazolam Glucuronide + Water => 4-Hydroxytriazolam + D-glucuronate  (cytosol)
   Genes: 1235787.3.1893_56.peg

40. 4-Hydroxy Triazolam Glucuronide beta-glucuronidase  extracellular, periplasmatic
   4-Hydroxy Triazolam Glucuronide + Water => 4-Hydroxytriazolam + D-glucuronate  (periplasm)

41. 4-Hydroxyvoriconazole Glucuronide beta-glucuronidase
   4-Hydroxyvoriconazole Glucuronide + Water => 4-Hydroxyvoriconazole + D-glucuronate + proton  (cytosol)
   Genes: 1235787.3.1893_56.peg

42. 4-Hydroxyvoriconazole Glucuronide beta-glucuronidase  extracellular, periplasmatic
   4-Hydroxyvoriconazole Glucuronide + Water => 4-Hydroxyvoriconazole + D-glucuronate + proton  (periplasm)

43. 5-hydroxy-fluvastatin-glucuronide beta-glucuronidase
   5-hydroxy-fluvastatin-glucuronide + Water => 5-hydroxy-fluvastatin + D-glucuronate  (cytosol)
   Genes: 1235787.3.1893_56.peg

44. 5-hydroxy-fluvastatin-glucuronide beta-glucuronidase  extracellular, periplasmatic
   5-hydroxy-fluvastatin-glucuronide + Water => 5-hydroxy-fluvastatin + D-glucuronate  (periplasm)

45. 5-Hydroxy-Sulfapyridine-O-Glucuronide beta-glucuronidase
   5-Hydroxy-Sulfapyridine-O-Glucuronide + Water => 5-Hydroxy-Sulfapyridine + D-glucuronate + proton  (cytosol)
   Genes: 1235787.3.1893_56.peg

46. 5-Hydroxy-Sulfapyridine-O-Glucuronide beta-glucuronidase  extracellular, periplasmatic
   5-Hydroxy-Sulfapyridine-O-Glucuronide + Water => 5-Hydroxy-Sulfapyridine + D-glucuronate + proton  (periplasm)

47. 6-beta-OH-gliclazide-glucuronide beta-glucuronidase
   6-beta-OH-gliclazide-glucuronide + Water => 6-beta-OH-gliclazide + D-glucuronate  (cytosol)
   Genes: 1235787.3.1893_56.peg

48. 6-beta-OH-gliclazide-glucuronide beta-glucuronidase  extracellular, periplasmatic
   6-beta-OH-gliclazide-glucuronide + Water => 6-beta-OH-gliclazide + D-glucuronate  (periplasm)

49. 6-hydroxy-fluvastatin-glucuronide beta-glucuronidase
   6-hydroxy-fluvastatin-glucuronide + Water => 6-hydroxy-fluvastatin + D-glucuronate  (cytosol)
   Genes: 1235787.3.1893_56.peg

50. 6-hydroxy-fluvastatin-glucuronide beta-glucuronidase  extracellular, periplasmatic
   6-hydroxy-fluvastatin-glucuronide + Water => 6-hydroxy-fluvastatin + D-glucuronate  (periplasm)

51. 7-beta-OH-gliclazide beta-glucuronidase
   7-beta-OH-gliclazide-glucuronide + Water => 7-beta-OH-gliclazide + D-glucuronate  (cytosol)
   Genes: 1235787.3.1893_56.peg

52. 7-beta-OH-gliclazide beta-glucuronidase  extracellular, periplasmatic
   7-beta-OH-gliclazide-glucuronide + Water => 7-beta-OH-gliclazide + D-glucuronate  (periplasm)

53. 7-hydroxy-Efavirenz Glucuronide beta-glucuronidase
   7-hydroxy-Efavirenz Glucuronide + Water => 7-hydroxy-Efavirenz + D-glucuronate + proton  (cytosol)
   Genes: 1235787.3.1893_56.peg

54. 7-hydroxy-Efavirenz Glucuronide beta-glucuronidase  extracellular, periplasmatic
   7-hydroxy-Efavirenz Glucuronide + Water => 7-hydroxy-Efavirenz + D-glucuronate + proton  (periplasm)

55. 8 14-Dihydroxyefavirenz Glucuronide beta-glucuronidase
   8,14-Dihydroxyefavirenz Glucuronide + Water => 8,14-Dihydroxyefavirenz + D-glucuronate + proton  (cytosol)
   Genes: 1235787.3.1893_56.peg

56. 8 14-Dihydroxyefavirenz Glucuronide beta-glucuronidase  extracellular, periplasmatic
   8,14-Dihydroxyefavirenz Glucuronide + Water => 8,14-Dihydroxyefavirenz + D-glucuronate + proton  (periplasm)

57. 8-hydroxy-Efavirenz Glucuronide beta-glucuronidase
   8-hydroxy-Efavirenz Glucuronide + Water => 8-hydroxy-Efavirenz + D-glucuronate + proton  (cytosol)
   Genes: 1235787.3.1893_56.peg

58. 8-hydroxy-Efavirenz Glucuronide beta-glucuronidase  extracellular, periplasmatic
   8-hydroxy-Efavirenz Glucuronide + Water => 8-hydroxy-Efavirenz + D-glucuronate + proton  (periplasm)

59. Acetaminophen glucuronide beta-glucuronidase
   Acetaminophen glucuronide + Water => acetaminophen/ paracetamol + D-glucuronate  (cytosol)
   Genes: 1235787.3.1893_56.peg

60. Acetaminophen glucuronide beta-glucuronidase  extracellular, periplasmatic
   Acetaminophen glucuronide + Water => acetaminophen/ paracetamol + D-glucuronate  (periplasm)

61. Acetaminophen Glucuronide beta-glucuronidase
   Acetaminophen Glucuronide + Water => acetaminophen/ paracetamol + D-glucuronate  (cytosol)
   Genes: 1235787.3.1893_56.peg

62. Acetaminophen Glucuronide beta-glucuronidase  extracellular, periplasmatic
   Acetaminophen Glucuronide + Water => acetaminophen/ paracetamol + D-glucuronate  (periplasm)

63. Acetyl 4-Aminobenzoylglycine Glucuronide beta-glucuronidase
   Acetyl 4-Aminobenzoylglycine Glucuronide + Water => Acetyl 4-Aminobenzoylglycine + D-glucuronate  (cytosol)
   Genes: 1235787.3.1893_56.peg

64. Acetyl 4-Aminobenzoylglycine Glucuronide beta-glucuronidase  extracellular, periplasmatic
   Acetyl 4-Aminobenzoylglycine Glucuronide + Water => Acetyl 4-Aminobenzoylglycine + D-glucuronate  (periplasm)

65. Glycerone Phosphate Phosphohydrolase (Fostamatinib), periplasmatic
   O2 [periplasm] + R788 (Fostamatinib) [periplasm] => Carbon dioxide [periplasm] + proton [cytosol] + hydrogenphosphate [cytosol] + R406 [periplasm]

66. 4-Hydroxyalprazolam Glucuronide beta-glucuronidase
   4-Hydroxyalprazolam Glucuronide + Water => 4-Hydroxyalprazolam + D-glucuronate  (cytosol)
   Genes: 1235787.3.1893_56.peg

67. 4-Hydroxyalprazolam Glucuronide beta-glucuronidase  extracellular, periplasmatic
   4-Hydroxyalprazolam Glucuronide + Water => 4-Hydroxyalprazolam + D-glucuronate  (periplasm)

68. Alpha-Hydroxyalprazolam Glucuronide beta-glucuronidase
   Alpha-Hydroxyalprazolam Glucuronide + Water => Alpha-Hydroxyalprazolam + D-glucuronate  (cytosol)
   Genes: 1235787.3.1893_56.peg

69. Alpha-Hydroxyalprazolam Glucuronide beta-glucuronidase  extracellular, periplasmatic
   Alpha-Hydroxyalprazolam Glucuronide + Water => Alpha-Hydroxyalprazolam + D-glucuronate  (periplasm)

70. Desmethylalfentanil Glucuronide (AM14 Glucuronide) beta-glucuronidase
   Desmethylalfentanil Glucuronide (AM14 Glucuronide) + Water => Desmethylalfentanil (AM14) + D-glucuronate + proton  (cytosol)
   Genes: 1235787.3.1893_56.peg

71. Desmethylalfentanil Glucuronide (AM14 Glucuronide) beta-glucuronidase  extracellular, periplasmatic
   Desmethylalfentanil Glucuronide (AM14 Glucuronide) + Water => Desmethylalfentanil (AM14) + D-glucuronate + proton  (periplasm)

72. AM1c-glucuronide (cyclosporine) beta-glucuronidase
   AM1c-glucuronide (cyclosporine) + Water => AM1c (cyclosporine) + D-glucuronate  (cytosol)
   Genes: 1235787.3.1893_56.peg

73. AM1c-glucuronide (cyclosporine) beta-glucuronidase  extracellular, periplasmatic
   AM1c-glucuronide (cyclosporine) + Water => AM1c (cyclosporine) + D-glucuronate  (periplasm)

74. N-(4-Hydroxyphenyl)Propanamide Glucuronide (AM5 Glucuronide) beta-glucuronidase
   N-(4-Hydroxyphenyl)Propanamide Glucuronide (AM5 Glucuronide) + Water => N-(4-Hydroxyphenyl)Propanamide (AM5) + D-glucuronate + proton  (cytosol)
   Genes: 1235787.3.1893_56.peg

75. N-(4-Hydroxyphenyl)Propanamide Glucuronide (AM5 Glucuronide) beta-glucuronidase  extracellular, periplasmatic
   N-(4-Hydroxyphenyl)Propanamide Glucuronide (AM5 Glucuronide) + Water => N-(4-Hydroxyphenyl)Propanamide (AM5) + D-glucuronate + proton  (periplasm)

76. Desmethylnoralfentanil Glucuronide (AM6 Glucuronide) beta-glucuronidase
   Desmethylnoralfentanil Glucuronide (AM6 Glucuronide) + Water => Desmethylnoralfentanil (AM6) + D-glucuronate + proton  (cytosol)
   Genes: 1235787.3.1893_56.peg

77. Desmethylnoralfentanil Glucuronide (AM6 Glucuronide) beta-glucuronidase  extracellular, periplasmatic
   Desmethylnoralfentanil Glucuronide (AM6 Glucuronide) + Water => Desmethylnoralfentanil (AM6) + D-glucuronate + proton  (periplasm)

78. Carboxylamiodarone Glucuronide (M19) beta-glucuronidase
   Carboxylamiodarone Glucuronide (M19) + Water => Carboxylamiodarone (M12) + D-glucuronate + proton  (cytosol)
   Genes: 1235787.3.1893_56.peg

79. Carboxylamiodarone Glucuronide (M19) beta-glucuronidase  extracellular, periplasmatic
   Carboxylamiodarone Glucuronide (M19) + Water => Carboxylamiodarone (M12) + D-glucuronate + proton  (periplasm)

80. Amiodarone Glucuronide (M16) beta-glucuronidase
   Amiodarone Glucuronide (M16) + Water => Amiodarone + D-glucuronate + proton  (cytosol)
   Genes: 1235787.3.1893_56.peg

81. Amiodarone Glucuronide (M16) beta-glucuronidase  extracellular, periplasmatic
   Amiodarone Glucuronide (M16) + Water => Amiodarone + D-glucuronate + proton  (periplasm)

82. Amantadine M6 Glucuronide beta-glucuronidase
   Amantadine M6 Glucuronide + Water => Oxidation Product Of M3 M6 + D-glucuronate  (cytosol)
   Genes: 1235787.3.1893_56.peg

83. Amantadine M6 Glucuronide beta-glucuronidase  extracellular, periplasmatic
   Amantadine M6 Glucuronide + Water => Oxidation Product Of M3 M6 + D-glucuronate  (periplasm)

84. 4-Aminobenzoylglycine Glucuronide beta-glucuronidase
   4-Aminobenzoylglycine Glucuronide + Water => 4-Aminobenzoylglycine + D-glucuronate  (cytosol)
   Genes: 1235787.3.1893_56.peg

85. 4-Aminobenzoylglycine Glucuronide beta-glucuronidase  extracellular, periplasmatic
   4-Aminobenzoylglycine Glucuronide + Water => 4-Aminobenzoylglycine + D-glucuronate  (periplasm)

86. atorvastatin-acyl-glucuronide / G2 beta-glucuronidase
   atorvastatin-acyl-glucuronide / G2 => atorvastatin-lactone + D-glucuronate  (cytosol)
   Genes: 1235787.3.1893_56.peg

87. atorvastatin-acyl-glucuronide / G2 beta-glucuronidase  extracellular, periplasmatic
   atorvastatin-acyl-glucuronide / G2 => atorvastatin-lactone + D-glucuronate  (periplasm)

88. atorvastatin-ether-glucuronide -G1 beta-glucuronidase
   atorvastatin-ether-glucuronide -G1 + 2 Water => atorvastatin-acid + 2 D-glucuronate  (cytosol)
   Genes: 1235787.3.1893_56.peg

89. atorvastatin-ether-glucuronide -G1 beta-glucuronidase  extracellular, periplasmatic
   atorvastatin-ether-glucuronide -G1 + 2 Water => atorvastatin-acid + 2 D-glucuronate  (periplasm)

90. atorvastatin-lactone-ether-glucuronide / G3 beta-glucuronidase
   atorvastatin-lactone-ether-glucuronide / G3 + Water => atorvastatin-lactone + D-glucuronate  (cytosol)
   Genes: 1235787.3.1893_56.peg

91. atorvastatin-lactone-ether-glucuronide / G3 beta-glucuronidase  extracellular, periplasmatic
   atorvastatin-lactone-ether-glucuronide / G3 + Water => atorvastatin-lactone + D-glucuronate  (periplasm)

92. Bis-(P-Hydroxy-Phenyl)-Pyridyl-2-Methane Glucuronide beta-glucuronidase
   Bis-(P-Hydroxy-Phenyl)-Pyridyl-2-Methane Glucuronide + Water => (Bis-(P-Hydroxyphenyl)-Pyridyl-2-Methane + D-glucuronate + proton  (cytosol)
   Genes: 1235787.3.1893_56.peg

93. Bis-(P-Hydroxy-Phenyl)-Pyridyl-2-Methane Glucuronide beta-glucuronidase  extracellular, periplasmatic
   Bis-(P-Hydroxy-Phenyl)-Pyridyl-2-Methane Glucuronide + Water => (Bis-(P-Hydroxyphenyl)-Pyridyl-2-Methane + D-glucuronate + proton  (periplasm)

94. BILR M10 beta-glucuronidase
   BILR M10 + Water => BILR 355 + D-glucuronate + proton  (cytosol)
   Genes: 1235787.3.1893_56.peg

95. BILR M10 beta-glucuronidase  extracellular, periplasmatic
   BILR M10 + Water => BILR 355 + D-glucuronate + proton  (periplasm)

96. BILR M12 beta-glucuronidase
   BILR M12 + Water => BILR M7 + D-glucuronate + proton  (cytosol)
   Genes: 1235787.3.1893_56.peg

97. BILR M12 beta-glucuronidase  extracellular, periplasmatic
   BILR M12 + Water => BILR M7 + D-glucuronate + proton  (periplasm)

98. BILR M15 beta-glucuronidase
   BILR M15 + Water => BILR M14 + D-glucuronate + proton  (cytosol)
   Genes: 1235787.3.1893_56.peg

99. BILR M15 beta-glucuronidase  extracellular, periplasmatic
   BILR M15 + Water => BILR M14 + D-glucuronate + proton  (periplasm)

100. BILR M16 beta-glucuronidase
   BILR M16 + Water => BILR 355 + D-glucuronate + proton  (cytosol)
   Genes: 1235787.3.1893_56.peg

101. BILR M16 beta-glucuronidase  extracellular, periplasmatic
   BILR M16 + Water => BILR 355 + D-glucuronate + proton  (periplasm)

102. Bosentan Glucuronide beta-glucuronidase
   Bosentan Glucuronide + Water => Bosentan + D-glucuronate + proton  (cytosol)
   Genes: 1235787.3.1893_56.peg

103. Bosentan Glucuronide beta-glucuronidase  extracellular, periplasmatic
   Bosentan Glucuronide + Water => Bosentan + D-glucuronate + proton  (periplasm)

104. Benzoic Acid Glucuronide beta-glucuronidase
   Benzoic Acid Glucuronide + Water => benzoate + D-glucuronate + proton  (cytosol)
   Genes: 1235787.3.1893_56.peg

105. Benzoic acid glucuronide beta-glucuronidase  extracellular, periplasmatic
   Benzoic Acid Glucuronide + Water => benzoate + D-glucuronate + proton  (periplasm)

106. S-carboxy ibuprofen beta-glucuronidase
   S-carboxy ibuprofen glucuronide + Water => S-carboxy ibuprofen + D-glucuronate + proton  (cytosol)
   Genes: 1235787.3.1893_56.peg

107. S-carboxy ibuprofen beta-glucuronidase  extracellular, periplasmatic
   S-carboxy ibuprofen glucuronide + Water => S-carboxy ibuprofen + D-glucuronate + proton  (periplasm)

108. Carbamazepine Glucuronide beta-glucuronidase
   Carbamazepine Glucuronide + Water => Carbamazepine + D-glucuronate  (cytosol)
   Genes: 1235787.3.1893_56.peg

109. Carbamazepine Glucuronide beta-glucuronidase  extracellular, periplasmatic
   Carbamazepine Glucuronide + Water => Carbamazepine + D-glucuronate  (periplasm)

110. CD6168 Glucuronide beta-glucuronidase
   CD6168 Glucuronide + Water => CD6168 + D-glucuronate + 2 proton  (cytosol)
   Genes: 1235787.3.1893_56.peg

111. CD6168 Glucuronide beta-glucuronidase  extracellular, periplasmatic
   CD6168 Glucuronide + Water => CD6168 + D-glucuronate + 2 proton  (periplasm)

112. Chloramphenicol 3-Glucuronide beta-glucuronidase
   Chloramphenicol 3-Glucuronide + Water => Chloramphenicol + D-glucuronate  (cytosol)
   Genes: 1235787.3.1893_56.peg

113. Chloramphenicol Microbiota nitroreduction
   Chloramphenicol + proton + Nicotinamide adenine dinucleotide phosphate - reduced <=> Water + Nicotinamide adenine dinucleotide phosphate + Nitrosochloramphenicol  (cytosol)
   Genes: 1235787.3.2557.peg or 1235787.3.662.peg

114. Chloramphenicol 3-Glucuronide beta-glucuronidase  extracellular, periplasmatic
   Chloramphenicol 3-Glucuronide + Water => Chloramphenicol + D-glucuronate  (periplasm)

115. Carboxycelecoxib Glucuronide beta-glucuronidase
   Carboxycelecoxib Glucuronide + Water => Carboxycelecoxib + D-glucuronate + proton  (cytosol)
   Genes: 1235787.3.1893_56.peg

116. Carboxycelecoxib Glucuronide beta-glucuronidase  extracellular, periplasmatic
   Carboxycelecoxib Glucuronide + Water => Carboxycelecoxib + D-glucuronate + proton  (periplasm)

117. Celecoxib Glucuronide beta-glucuronidase
   Celecoxib Glucuronide + Water => Celecoxib + D-glucuronate  (cytosol)
   Genes: 1235787.3.1893_56.peg

118. Celecoxib Glucuronide beta-glucuronidase  extracellular, periplasmatic
   Celecoxib Glucuronide + Water => Celecoxib + D-glucuronate  (periplasm)

119. Clopidogrel Acyl-Beta-D-Glucuronide beta-glucuronidase
   Clopidogrel Acyl-Beta-D-Glucuronide + Water => Clopidogrel Carboxylic Acid + D-glucuronate  (cytosol)
   Genes: 1235787.3.1893_56.peg

120. Clopidogrel Acyl-Beta-D-Glucuronide beta-glucuronidase  extracellular, periplasmatic
   Clopidogrel Acyl-Beta-D-Glucuronide + Water => Clopidogrel Carboxylic Acid + D-glucuronate  (periplasm)

121. cerivastatin-M1-glucuronide beta-glucuronidase
   cerivastatin-M1-glucuronide + Water => cerivastatin-M1 + D-glucuronate  (cytosol)
   Genes: 1235787.3.1893_56.peg

122. cerivastatin-M1-glucuronide beta-glucuronidase  extracellular, periplasmatic
   cerivastatin-M1-glucuronide + Water => cerivastatin-M1 + D-glucuronate  (periplasm)

123. cerivastatin-M23-glucuronide beta-glucuronidase
   cerivastatin-M23-glucuronide + Water => cerivastatin-M23 + D-glucuronate  (cytosol)
   Genes: 1235787.3.1893_56.peg

124. cerivastatin-M23-glucuronide beta-glucuronidase  extracellular, periplasmatic
   cerivastatin-M23-glucuronide + Water => cerivastatin-M23 + D-glucuronate  (periplasm)

125. Clonazepam Microbiota nitroreduction
   Clonazepam + 3 proton + 3 Nicotinamide adenine dinucleotide phosphate - reduced <=> 7-Aminoclonazepam + 2 Water + 3 Nicotinamide adenine dinucleotide phosphate  (cytosol)
   Genes: 1235787.3.2557.peg or 1235787.3.662.peg

126. Deaminated Amiodarone Glucuronide (M14) beta-glucuronidase
   Deaminated Amiodarone Glucuronide (M14) + Water => Deaminated Amiodarone (M5) + D-glucuronate  (cytosol)
   Genes: 1235787.3.1893_56.peg

127. Deaminated Amiodarone Glucuronide (M14) beta-glucuronidase  extracellular, periplasmatic
   Deaminated Amiodarone Glucuronide (M14) + Water => Deaminated Amiodarone (M5) + D-glucuronate  (periplasm)

128. Diclofenac Acyl Glucuronide beta-glucuronidase
   Diclofenac Acyl Glucuronide + Water => Diclofenac + D-glucuronate + proton  (cytosol)
   Genes: 1235787.3.1893_56.peg

129. Diclofenac Acyl Glucuronide beta-glucuronidase  extracellular, periplasmatic
   Diclofenac Acyl Glucuronide + Water => Diclofenac + D-glucuronate + proton  (periplasm)

130. Di-N-Desethylamiodarone Glucuronide Conjugate (DDEA_Glc) beta-glucuronidase
   Di-N-Desethylamiodarone Glucuronide Conjugate (DDEA_Glc) + Water => Di-N-Desethylamiodarone (DDEA) + D-glucuronate  (cytosol)
   Genes: 1235787.3.1893_56.peg

131. Di-N-Desethylamiodarone Glucuronide Conjugate (DDEA_Glc) beta-glucuronidase  extracellular, periplasmatic
   Di-N-Desethylamiodarone Glucuronide Conjugate (DDEA_Glc) + Water => Di-N-Desethylamiodarone (DDEA) + D-glucuronate  (periplasm)

132. Desmethylastemozole Glucuronide beta-glucuronidase
   Desmethylastemozole Glucuronide + Water => Desmethylastemizole + D-glucuronate  (cytosol)
   Genes: 1235787.3.1893_56.peg

133. Desmethylastemozole Glucuronide beta-glucuronidase  extracellular, periplasmatic
   Desmethylastemozole Glucuronide + Water => Desmethylastemizole + D-glucuronate  (periplasm)

134. Cytidine Deaminase (Gemcitabine)
   Gemcitabine + Water + proton => 2,2-Difluorodeoxyuridine + Ammonium  (cytosol)
   Genes: 1235787.3.3972.peg

135. Digoxin 16-Glucuronide beta-glucuronidase
   Digoxin 16-Glucuronide + Water => Digoxin + D-glucuronate + proton  (cytosol)
   Genes: 1235787.3.1893_56.peg

136. Digoxin 16-Glucuronide beta-glucuronidase  extracellular, periplasmatic
   Digoxin 16-Glucuronide + Water => Digoxin + D-glucuronate + proton  (periplasm)

137. Deleobuvir Glucuronide beta-glucuronidase
   Deleobuvir Glucuronide + Water => Deleobuvir + D-glucuronate + 2 proton  (cytosol)
   Genes: 1235787.3.1893_56.peg

138. Deleobuvir Glucuronide beta-glucuronidase  extracellular, periplasmatic
   Deleobuvir Glucuronide + Water => Deleobuvir + D-glucuronate + 2 proton  (periplasm)

139. Donepezil Metabolite M11 beta-glucuronidase
   Donepezil Metabolite M11 + Water => 6-O-Desmethyldonepezil + D-glucuronate  (cytosol)
   Genes: 1235787.3.1893_56.peg

140. Donepezil Metabolite M11 beta-glucuronidase  extracellular, periplasmatic
   Donepezil Metabolite M11 + Water => 6-O-Desmethyldonepezil + D-glucuronate  (periplasm)

141. Donepezil Metabolite M12 beta-glucuronidase
   Donepezil Metabolite M12 + Water => 5-O-Desmethyl Donepezil + D-glucuronate  (cytosol)
   Genes: 1235787.3.1893_56.peg

142. Donepezil Metabolite M12 beta-glucuronidase  extracellular, periplasmatic
   Donepezil Metabolite M12 + Water => 5-O-Desmethyl Donepezil + D-glucuronate  (periplasm)

143. Donepezil Metabolite M13 beta-glucuronidase
   Donepezil Metabolite M13 + Water => Donepezil Metabolite M9 + D-glucuronate  (cytosol)
   Genes: 1235787.3.1893_56.peg

144. Donepezil Metabolite M13 beta-glucuronidase  extracellular, periplasmatic
   Donepezil Metabolite M13 + Water => Donepezil Metabolite M9 + D-glucuronate  (periplasm)

145. Donepezil Metabolite M14 beta-glucuronidase
   Donepezil Metabolite M14 + Water => Donepezil Metabolite M9 + D-glucuronate  (cytosol)
   Genes: 1235787.3.1893_56.peg

146. Donepezil Metabolite M14 beta-glucuronidase  extracellular, periplasmatic
   Donepezil Metabolite M14 + Water => Donepezil Metabolite M9 + D-glucuronate  (periplasm)

147. Etravarine Dihydroxylated Glucuronide beta-glucuronidase
   Etravarine Dihydroxylated Glucuronide + Water => Etravarine Dihydroxylated (M4, M5, M6) + D-glucuronate + proton  (cytosol)
   Genes: 1235787.3.1893_56.peg

148. Etravarine Dihydroxylated Glucuronide beta-glucuronidase  extracellular, periplasmatic
   Etravarine Dihydroxylated Glucuronide + Water => Etravarine Dihydroxylated (M4, M5, M6) + D-glucuronate + proton  (periplasm)

149. Dihydroxyvoriconazole Glucuronide beta-glucuronidase
   Dihydroxyvoriconazole Glucuronide + Water => Dihydroxyvoriconazole + D-glucuronate + proton  (cytosol)
   Genes: 1235787.3.1893_56.peg

150. Dihydroxyvoriconazole Glucuronide beta-glucuronidase  extracellular, periplasmatic
   Dihydroxyvoriconazole Glucuronide + Water => Dihydroxyvoriconazole + D-glucuronate + proton  (periplasm)

151. Dextrorphan O-Glucuronide beta-glucuronidase
   Dextrorphan O-Glucuronide + Water => Dextrorphan + D-glucuronate + proton  (cytosol)
   Genes: 1235787.3.1893_56.peg

152. Dextrorphan O-Glucuronide beta-glucuronidase  extracellular, periplasmatic
   Dextrorphan O-Glucuronide + Water => Dextrorphan + D-glucuronate + proton  (periplasm)

153. Efavirenz Glucuronide beta-glucuronidase
   Efavirenz Glucuronide + Water => Efavirenz + D-glucuronate + proton  (cytosol)
   Genes: 1235787.3.1893_56.peg

154. Efavirenz Glucuronide beta-glucuronidase  extracellular, periplasmatic
   Efavirenz Glucuronide + Water => Efavirenz + D-glucuronate + proton  (periplasm)

155. Eltrombopag Glucuronide (M2) beta-glucuronidase
   Eltrombopag Glucuronide (M2) + Water => Eltrombopag + D-glucuronate + proton  (cytosol)
   Genes: 1235787.3.1893_56.peg

156. Eltrombopag Glucuronide (M2) beta-glucuronidase  extracellular, periplasmatic
   Eltrombopag Glucuronide (M2) + Water => Eltrombopag + D-glucuronate + proton  (periplasm)

157. Eltrombopag M4 (Glucuronide Conjugate) beta-glucuronidase
   Eltrombopag M4 (Glucuronide Conjugate) + Water => D-glucuronate + proton + Sb_Y (Intermediate Of M4)  (cytosol)
   Genes: 1235787.3.1893_56.peg

158. Eltrombopag M4 (Glucuronide Conjugate) beta-glucuronidase  extracellular, periplasmatic
   Eltrombopag M4 (Glucuronide Conjugate) + Water => D-glucuronate + proton + Sb_Y (Intermediate Of M4)  (periplasm)

159. Estradiol-17-glucuronide beta-glucuronidase
   17beta-estradiol 3-glucosiduronic acid + Water => Estradiol c + D-glucuronate + proton  (cytosol)
   Genes: 1235787.3.1893_56.peg

160. Estradiol-17-glucuronide beta-glucuronidase  extracellular, periplasmatic
   17beta-estradiol 3-glucosiduronic acid + Water => Estradiol c + D-glucuronate + proton  (periplasm)

161. Estriol-16-glucuronide beta-glucuronidase
   16-Glucuronide-estriol + Water => Estriol c + D-glucuronate + proton  (cytosol)
   Genes: 1235787.3.1893_56.peg

162. Estriol-16-glucuronide beta-glucuronidase  extracellular, periplasmatic
   16-Glucuronide-estriol + Water => Estriol c + D-glucuronate + proton  (periplasm)

163. Estrone-3-glucuronide beta-glucuronidase
   estrone 3-glucosiduronic acid + Water => Estrone cytosol + D-glucuronate + proton  (cytosol)
   Genes: 1235787.3.1893_56.peg

164. Estrone-3-glucuronide beta-glucuronidase  extracellular, periplasmatic
   estrone 3-glucosiduronic acid + Water => Estrone cytosol + D-glucuronate + proton  (periplasm)

165. Ezetimibe Glucuronide beta-glucuronidase
   Ezetimibe Glucuronide + Water => Ezetimibe + D-glucuronate  (cytosol)
   Genes: 1235787.3.1893_56.peg

166. Ezetimibe Glucuronide beta-glucuronidase  extracellular, periplasmatic
   Ezetimibe Glucuronide + Water => Ezetimibe + D-glucuronate  (periplasm)

167. fluvstatin-glucuronide beta-glucuronidase
   fluvstatin-glucuronide + Water => fluvastatin + D-glucuronate  (cytosol)
   Genes: 1235787.3.1893_56.peg

168. fluvstatin-glucuronide beta-glucuronidase  extracellular, periplasmatic
   fluvstatin-glucuronide + Water => fluvastatin + D-glucuronate  (periplasm)

169. des-isopropyl-dihydro-fluvastatin-tetranor-glucuronide beta-glucuronidase
   des-isopropyl-dihydro-fluvastatin-tetranor-glucuronide + Water => des-isopropyl-dihydro-fluvastatin-tetranor + D-glucuronate  (cytosol)
   Genes: 1235787.3.1893_56.peg

170. des-isopropyl-dihydro-fluvastatin-tetranor-glucuronide beta-glucuronidase  extracellular, periplasmatic
   des-isopropyl-dihydro-fluvastatin-tetranor-glucuronide + Water => des-isopropyl-dihydro-fluvastatin-tetranor + D-glucuronate  (periplasm)

171. B-Galactosidase (Lactulose), Extracellular, periplasmatic
   Water + Lactulose => D-Fructose + D-Galactose  (periplasm)

172. Glycocholate hydrolysis by bile salt hydrolase (EC 3.5.1.24), periplasmatic
   glycocholate + Water => Cholate + Glycine + proton  (periplasm)

173. Galantamine Glucuronide beta-glucuronidase
   Galantamine Glucuronide + Water => D-glucuronate + Galantamine  (cytosol)
   Genes: 1235787.3.1893_56.peg

174. Galantamine Glucuronide beta-glucuronidase  extracellular, periplasmatic
   Galantamine Glucuronide + Water => D-glucuronate + Galantamine  (periplasm)

175. Gemfibrozil 1-O-Beta-Glucuronide beta-glucuronidase
   Gemfibrozil 1-O-Beta-Glucuronide + Water => D-glucuronate + Gemfibrozil + proton  (cytosol)
   Genes: 1235787.3.1893_56.peg

176. Gemfibrozil 1-O-Beta-Glucuronide beta-glucuronidase  extracellular, periplasmatic
   Gemfibrozil 1-O-Beta-Glucuronide + Water => D-glucuronate + Gemfibrozil + proton  (periplasm)

177. M3 Glucuronide beta-glucuronidase
   M3 Glucuronide + Water => D-glucuronate + Gemfibrozil M3 (Benzoic Acid Metabolite) + proton  (cytosol)
   Genes: 1235787.3.1893_56.peg

178. M3 Glucuronide beta-glucuronidase  extracellular, periplasmatic
   M3 Glucuronide + Water => D-glucuronate + Gemfibrozil M3 (Benzoic Acid Metabolite) + proton  (periplasm)

179. M2 Glucuronide beta-glucuronidase
   M2 Glucuronide + Water => D-glucuronate + Gemfibrozil M2 (Benzyl Alcohol Metabolite) + proton  (cytosol)
   Genes: 1235787.3.1893_56.peg

180. M2 Glucuronide beta-glucuronidase  extracellular, periplasmatic
   M2 Glucuronide + Water => D-glucuronate + Gemfibrozil M2 (Benzyl Alcohol Metabolite) + proton  (periplasm)

181. M1 Glucuronide beta-glucuronidase
   M1 Glucuronide + Water => D-glucuronate + Gemfibrozil M1 (4-Ring Hydroxylated Metabolite) + proton  (cytosol)
   Genes: 1235787.3.1893_56.peg

Subsystem: Drug metabolism